Lysine degradation - Anaplasma phagocytophilum HZ2
KEGG pathway apy00310
Organism: Anaplasma phagocytophilum HZ2 (Prokaryotes > Bacteria > Alphaproteobacteria > Anaplasma)
Genes are placed on KEGG's reference pathway by orthology. The organism may not use every step.
Class: Metabolism > Amino acid metabolism

## Reactions
  [Dihydrolipoyllysine-residue succinyltransferase] S-glutaryldihydrolipoyllysine => Glutaryl-CoA. Glutaryl-CoA + Enzyme N6-(dihydrolipoyl)lysine <=> CoA + [Dihydrolipoyllysine-residue succinyltransferase] S-glutaryldihydrolipoyllysine (R02571, EC 2.3.1.61). Catalysed by 2-oxoglutarate dehydrogenase E2 component (dihydrolipoamide succinyltransferase): YYU_05530.
  Enzyme N6-(dihydrolipoyl)lysine => Enzyme N6-(lipoyl)lysine. Enzyme N6-(dihydrolipoyl)lysine + NAD+ <=> Enzyme N6-(lipoyl)lysine + NADH + H+ (R07618, EC 1.8.1.4). Catalysed by dihydrolipoyl dehydrogenase: YYU_00320, YYU_01900, YYU_04910.
